Lactobacillus fructivorans KCTC 3543 (Tjmoutinho/Lactobacillus): Fructose and mannose metabolism
Organism: Fructilactobacillus fructivorans
6 reactions and 7 genes.
The model file names no subsystems; reactions are grouped by the subsystem or pathway that their identifiers have in BiGG, VMH, KEGG or MetaCyc, so a group may be only a fragment of its pathway.

1. D-Glucitol:NAD+ 2-oxidoreductase (rxn00634_c), EC 1.1.1.124, 1.1.1.138, 1.1.1.14
   NAD + Sorbitol <-> NADH + H+ + D-Fructose  (cytosol)
   Genes: 941770_._3_._peg_._1267 or 941770_._3_._peg_._670

2. ATP:D-fructose 1-phosphotransferase (rxn00627_c), EC 2.7.1.3
   ATP + D-Fructose <-> ADP + H+ + D-fructose-1-phosphate  (cytosol)
   Genes: 941770_._3_._peg_._1067

3. ATP:D-fructose-1-phosphate 6-phosphotransferase (rxn01492_c), EC 2.7.1.56
   ATP + D-fructose-1-phosphate <-> ADP + H+ + D-fructose-1,6-bisphosphate  (cytosol)
   Genes: 941770_._3_._peg_._774

4. D-Fructose 1-phosphate D-glyceraldehyde-3-phosphate-lyase (rxn01870_c), EC 4.1.2.13
   D-fructose-1-phosphate <-> Glycerone-phosphate + D-Glyceraldehyde  (cytosol)
   Genes: 941770_._3_._peg_._1001

5. L-Rhamnulose-1-phosphate lactaldehyde-lyase (rxn01621_c), EC 4.1.2.19
   L-Rhamnulose 1-phosphate <-> Glycerone-phosphate + L-Lactaldehyde  (cytosol)
   Genes: 941770_._3_._peg_._1303

6. ATP:D-glyceraldehyde 3-phosphotransferase (rxn00780_c), EC 2.7.1.28
   ATP + D-Glyceraldehyde <-> ADP + H+ + Glyceraldehyde3-phosphate  (cytosol)
   Genes: 941770_._3_._peg_._793